One subsystem of KBase model GCF_000299455.1, a genome-scale metabolic model of Escherichia coli O104:H4 str. 2011C-3493: 3 reactions and 4 genes.
The model file names no subsystems; reactions are grouped by the subsystem or pathway that their identifiers have in BiGG, VMH, KEGG or MetaCyc, so a group may be only a fragment of its pathway.

- ATP + Acetate ⇌ ADP + Acetylphosphate in the cytosol. ATP:acetate phosphotransferase (EC 2.7.2.1, 2.7.2.15), encoded by O3K_03365 and O3K_08015.
- Phosphate + Acetyl-CoA ⇌ CoA + Acetylphosphate in the cytosol. acetyl-CoA:phosphate acetyltransferase (EC 2.3.1.8), encoded by O3K_08010.
- O2 + 2-Oxoglutarate + Taurine → CO2 + Succinate + Sulfite + Aminoacetaldehyde in the cytosol. Taurine, 2-oxoglutarate:O2 oxidoreductase (sulfite-forming) (EC 1.14.11.17), encoded by O3K_19650.

Subsystem: Taurine and hypotaurine metabolism